# Cardiolipin Biosynthesis CL(18:0/18:3(6Z,9Z,12Z)/18:3(9Z,12Z,15Z)/22:1(13Z)) (SMP0081445, PW082461)

Organism: Arabidopsis thaliana
Category: Metabolic

## Description
Cardiolipin (CL) is an important component of the inner mitochondrial membrane, and it is essential for the optimal function of numerous enzymes that are involved in mitochondrial energy metabolism (Wikipedia). Cardiolipin biosynthesis occurs mainly in the mitochondria. All membrane-localized enzymes are coloured dark green in the image. First, dihydroxyacetone phosphate (or glycerone phosphate) from glycolysis is used by the chloroplastic enzyme glycerol-3-phosphate dehydrogenase [NAD(+)] to synthesize sn-glycerol 3-phosphate. Second, the mitochondrial enzyme glycerol-3-phosphate acyltransferase esterifies an acyl-group to the sn-1 position of sn-glycerol 3-phosphate to form 1-acyl-sn-glycerol 3-phosphate (lysophosphatidic acid or LPA). Third, the enzyme 1-acyl-sn-glycerol-3-phosphate acyltransferase converts LPA into phosphatidic acid (PA or 1,2-diacyl-sn-glycerol 3-phosphate) by esterifying an acyl-group to the sn-2 position of the glycerol backbone. PA is then transferred to the inner mitochondrial membrane to continue cardiolipin synthesis. Fourth, magnesium-dependent phosphatidate cytidylyltransferase catalyzes the conversion of PA into CDP-diacylglycerol. Fifth, CDP-diacylglycerol--glycerol-3-phosphate 3-phosphatidyltransferase synthesizes phosphatidylglycerophosphate (PGP). Sixth, phosphatidylglycerophosphatase and protein-tyrosine phosphatase dephosphorylates PGP to form phosphatidylglycerol (PG). Last, cardiolipin synthase catalyzes the synthesis of cardiolipin by transferring a phosphatidyl group from a second CDP-diacylglycerol to PG. It requires a divalent metal cation cofactor.

## Proteins
Cardiolipin synthase (CMP-forming), mitochondrial (CLS, Q93YW7); Phosphatidate cytidylyltransferase 1 (CDS1, O04928); 1-acyl-sn-glycerol-3-phosphate acyltransferase 3 (LPAT3, Q9SYC8); Putative dual specificity protein phosphatase DSP8 (AT2G35680, Q9ZQP1); glycerol-3-phosphate acyltransferase 1 (GPAT1, Q9SHJ5); CDP-diacylglycerol--glycerol-3-phosphate 3-phosphatidyltransferase 1, chloroplastic (PGP1, O80952); Glycerol-3-phosphate dehydrogenase [NAD(+)] 1, chloroplastic (DHAPRD, Q9SCX9)

## Metabolites
CDP-DG(18:0/18:3(6Z,9Z,12Z)); CDP-DG(18:3(9Z,12Z,15Z)/22:1(13Z)); CL(18:0/18:3(6Z,9Z,12Z)/18:3(9Z,12Z,15Z)/22:1(13Z)); Coenzyme A; Cytidine monophosphate; Cytidine triphosphate; Dihydroxyacetone phosphate; Glycerol 3-phosphate; Hydrogen Ion; LPA(18:0/0:0); NAD; NADH; PA(18:0/18:3(6Z,9Z,12Z)); PG(18:0/18:3(6Z,9Z,12Z)); PGP(18:0/18:3(6Z,9Z,12Z)); Phosphate; Pyrophosphate; Stearoyl-CoA; Water; gamma-Linolenoyl-CoA

## Reactions and transport
1. NADH + Dihydroxyacetone phosphate + Hydrogen Ion => NAD + Glycerol 3-phosphate; enzyme: Glycerol-3-phosphate dehydrogenase [NAD(+)], chloroplastic (DHAPRD)
2. Stearoyl-CoA + Glycerol 3-phosphate => Coenzyme A + LPA(18:0/0:0); enzyme: glycerol-3-phosphate acyltransferase 1 (GPAT1)
3. LPA(18:0/0:0) + gamma-Linolenoyl-CoA => Coenzyme A + PA(18:0/18:3(6Z,9Z,12Z)); enzyme: 1-acyl-sn-glycerol-3-phosphate acyltransferase 3 (LPAT3)
4. Transport: PA(18:0/18:3(6Z,9Z,12Z)) [Mitochondrial Outer Membrane] => PA(18:0/18:3(6Z,9Z,12Z)) [Mitochondrial Inner Membrane]
5. PA(18:0/18:3(6Z,9Z,12Z)) + Cytidine triphosphate => CDP-DG(18:0/18:3(6Z,9Z,12Z)) + Pyrophosphate; enzyme: Phosphatidate cytidylyltransferase 1 (CDS1); EC 2.7.7.41
6. CDP-DG(18:0/18:3(6Z,9Z,12Z)) + Glycerol 3-phosphate => Cytidine monophosphate + PGP(18:0/18:3(6Z,9Z,12Z)); enzyme: CDP-diacylglycerol--glycerol-3-phosphate 3-phosphatidyltransferase 1, chloroplastic (PGP1); EC 2.7.8.5
7. Water + PGP(18:0/18:3(6Z,9Z,12Z)) => Phosphate + PG(18:0/18:3(6Z,9Z,12Z)); enzyme: Putative dual specificity protein phosphatase DSP8 (AT2G35680)
8. CDP-DG(18:3(9Z,12Z,15Z)/22:1(13Z)) + PG(18:0/18:3(6Z,9Z,12Z)) => CL(18:0/18:3(6Z,9Z,12Z)/18:3(9Z,12Z,15Z)/22:1(13Z)) + Cytidine monophosphate; enzyme: Cardiolipin synthase (CMP-forming), mitochondrial (CLS)

## Linked pathways
Glycolysis via Dihydroxyacetone phosphate